A KEGG organism pathway
Organism: Mycoplasma sp. 1654_15 (Prokaryotes > Bacteria > Mycoplasmatota > Mycoplasma)
Genes are placed on KEGG's reference pathway by orthology. The organism may not use every step.
Only part of this genome's gene assignments is listed here.

## Genes
  dnaB (HF996_02690): replicative DNA helicase [K02314; EC 5.6.2.3]
  dnaG (HF996_01710): DNA primase [K02316; EC 2.7.7.101]
  dnaE (HF996_01245): DNA polymerase III subunit alpha [K02337; EC 2.7.7.7]
  dnaX (HF996_03400): DNA polymerase III subunit gamma/tau [K02343; EC 2.7.7.7]
  ruvA (HF996_02495): Holliday junction branch migration protein RuvA [K03550]
  recA (HF996_02845): recombination protein RecA [K03553]
  recU (HF996_01685): recombination protein U [K03700]
  HF996_00500: PolC-type DNA polymerase III [K03763; EC 2.7.7.7]

This pathway is Homologous recombination - Mycoplasma sp. 1654_15.
KEGG pathway mycp03440
Class: Genetic Information Processing > Replication and repair
